# Cardiolipin Biosynthesis CL(14:1(9Z)/18:1(9Z)/20:4(5Z,8Z,11Z,14Z)/22:0) (SMP0097491, PW098514)

Organism: Drosophila melanogaster
Category: Metabolite Pathway / Metabolic

## Reactions
1. NADH + Dihydroxyacetone phosphate + Hydrogen Ion => NAD + Glycerol 3-phosphate; catalyst: Glycerol-3-phosphate dehydrogenase [NAD(+)], cytoplasmic (Gpdh)
2. Myristoleoyl-CoA + Glycerol 3-phosphate => Coenzyme A + LPA(14:1(9Z)/0:0); catalyst: BcDNA.GH07066 (mino)
3. Oleoyl-CoA + LPA(14:1(9Z)/0:0) => Coenzyme A + PA(14:1(9Z)/18:1(9Z)); catalyst: 1-acyl-sn-glycerol-3-phosphate acyltransferase (Agpat1)
4. Transport: PA(14:1(9Z)/18:1(9Z)) [Mitochondrial Outer Membrane] => PA(14:1(9Z)/18:1(9Z)) [Mitochondrial Inner Membrane]
5. Cytidine triphosphate + PA(14:1(9Z)/18:1(9Z)) => CDP-DG(14:1(9Z)/18:1(9Z)) + Pyrophosphate; catalyst: Phosphatidate cytidylyltransferase (CdsA-RA); EC 2.7.7.41
6. CDP-DG(14:1(9Z)/18:1(9Z)) + Glycerol 3-phosphate => Cytidine monophosphate + PGP(14:1(9Z)/18:1(9Z)); catalyst: CDP-diacylglycerol--glycerol-3-phosphate 3-phosphatidyltransferase (PL D); EC 2.7.8.5
7. Water + PGP(14:1(9Z)/18:1(9Z)) => PG(14:1(9Z)/18:1(9Z)) + Phosphate; catalyst: Phosphatidylglycerophosphatase and protein-tyrosine phosphatase 1 (PTPMT1)
8. CDP-DG(20:4(5Z,8Z,11Z,14Z)/22:0) + PG(14:1(9Z)/18:1(9Z)) => Cytidine monophosphate + CL(14:1(9Z)/18:1(9Z)/20:4(5Z,8Z,11Z,14Z)/22:0); catalyst: Probable cardiolipin synthase (CMP-forming) (CLS)

## Linked pathways
Glycolysis via Dihydroxyacetone phosphate

## Proteins
Phosphatidate cytidylyltransferase (CdsA-RA, B6IDT4); BcDNA.GH07066 (mino, Q9Y137); 1-acyl-sn-glycerol-3-phosphate acyltransferase (Agpat1, Q9VYJ4); Glycerol-3-phosphate dehydrogenase [NAD(+)], cytoplasmic (Gpdh, Q9VML0); CDP-diacylglycerol--glycerol-3-phosphate 3-phosphatidyltransferase (PL D, Q9VE36); Phosphatidylglycerophosphatase and protein-tyrosine phosphatase 1 (PTPMT1, Q9VCI6); Probable cardiolipin synthase (CMP-forming) (CLS, Q9VBN4)

## Metabolites
CDP-DG(14:1(9Z)/18:1(9Z)); CDP-DG(20:4(5Z,8Z,11Z,14Z)/22:0); CL(14:1(9Z)/18:1(9Z)/20:4(5Z,8Z,11Z,14Z)/22:0); Coenzyme A; Cytidine monophosphate; Cytidine triphosphate; Dihydroxyacetone phosphate; Glycerol 3-phosphate; Hydrogen Ion; LPA(14:1(9Z)/0:0); Myristoleoyl-CoA; NAD; NADH; Oleoyl-CoA; PA(14:1(9Z)/18:1(9Z)); PG(14:1(9Z)/18:1(9Z)); PGP(14:1(9Z)/18:1(9Z)); Phosphate; Pyrophosphate; Water

## Summary
Cardiolipin (CL) is an important component of the inner mitochondrial membrane where it constitutes about 20% of the total lipid composition. It is essential for the optimal function of numerous enzymes that are involved in mitochondrial energy metabolism (Wikipedia). Cardiolipin biosynthesis occurs mainly in the mitochondria, but there also exists an alternative synthesis route for CDP-diacylglycerol that takes place in the endoplasmic reticulum. This second route may supplement this pathway. All membrane-localized enzymes are coloured dark green in the image. First, dihydroxyacetone phosphate (or glycerone phosphate) from glycolysis is used by the cytosolic enzyme glycerol-3-phosphate dehydrogenase [NAD(+)] to synthesize sn-glycerol 3-phosphate. Second, the mitochondrial outer membrane enzyme glycerol-3-phosphate acyltransferase esterifies an acyl-group to the sn-1 position of sn-glycerol 3-phosphate to form 1-acyl-sn-glycerol 3-phosphate (lysophosphatidic acid or LPA). Third, the enzyme 1-acyl-sn-glycerol-3-phosphate acyltransferase converts LPA into phosphatidic acid (PA or 1,2-diacyl-sn-glycerol 3-phosphate) by esterifying an acyl-group to the sn-2 position of the glycerol backbone. PA is then transferred to the inner mitochondrial membrane to continue cardiolipin synthesis. Fourth, magnesium-dependent phosphatidate cytidylyltransferase catalyzes the conversion of PA into CDP-diacylglycerol. Fifth, CDP-diacylglycerol--glycerol-3-phosphate 3-phosphatidyltransferase synthesizes phosphatidylglycerophosphate (PGP). Sixth, phosphatidylglycerophosphatase and protein-tyrosine phosphatase dephosphorylates PGP to form phosphatidylglycerol (PG). Last, cardiolipin synthase catalyzes the synthesis of cardiolipin by transferring a phosphatidyl group from a second CDP-diacylglycerol to PG. It requires a divalent metal cation cofactor.

## References
PMID 21676256, PMID 22409430, PMID 21985965, PMID 10731132, PMID 12537568, PMID 12537572